AGORA2 Shigella sonnei 53G: Alanine and aspartate metabolism
Organism: Shigella sonnei 53G
10 reactions and 10 genes.

1. Alanine Racemase, EC 5.1.1.1
   L-alanine <-> D-alanine  (cytosol)
   Genes: Shigella_sonnei_53G__.RAST.CDS.4842 or Shigella_sonnei_53G__.RAST.CDS.1245

2. D-alanine--D-alanine ligase (EC 6.3.2.4)
   2 D-alanine + ATP -> ADP + D-Alanyl-D-alanine + proton + hydrogenphosphate  (cytosol)

3. D-Amino acid dehydrogenase, EC 1.4.99.1
   D-alanine + Flavin adenine dinucleotide oxidized + Water -> Flavin adenine dinucleotide reduced + Ammonium + Pyruvate  (cytosol)
   Genes: Shigella_sonnei_53G__.RAST.CDS.1244

4. Argininosuccinate Lyase, EC 4.3.2.1
   N(omega)-(L-Arginino)succinate <-> L-arginine + Fumarate  (cytosol)
   Genes: Shigella_sonnei_53G__.RAST.CDS.4741

5. Argininosuccinate Synthase, EC 6.3.4.5
   L-aspartate + ATP + L-citrulline -> AMP + N(omega)-(L-Arginino)succinate + proton + Diphosphate  (cytosol)
   Genes: Shigella_sonnei_53G__.RAST.CDS.3820

6. Asparagine Synthase (Glutamine-Hydrolysing), EC 6.3.5.4
   L-aspartate + ATP + L-glutamine + Water -> AMP + L-asparagine + L-glutamate + proton + Diphosphate  (cytosol)
   Genes: Shigella_sonnei_53G__.RAST.CDS.648

7. L-Asparagine Amidohydrolase / Cyanoamino Acid Metabolism / Nitrogen Metabolism Ec:3.5.1.1 Ec:3.5.1.38
   L-asparagine + Water -> L-aspartate + Ammonium  (cytosol)
   Genes: Shigella_sonnei_53G__.RAST.CDS.3596

8. asparagine synthetase, EC 6.3.1.1
   L-aspartate + ATP + Ammonium -> AMP + L-asparagine + proton + Diphosphate  (cytosol)
   Genes: Shigella_sonnei_53G__.RAST.CDS.4443

9. L-aspartase, EC 4.3.1.1
   L-aspartate -> Fumarate + Ammonium  (cytosol)
   Genes: Shigella_sonnei_53G__.RAST.CDS.4948

10. Aspartate Transaminase, EC 2.6.1.1
   2-Oxoglutarate + L-aspartate <-> L-glutamate + Oxaloacetate  (cytosol)
   Genes: Shigella_sonnei_53G__.RAST.CDS.983